Cardiolipin Biosynthesis CL(i-13:0/14:0/i-17:0/19:0) (PW233312)

Organism: Homo sapiens
Category: Metabolic

Description
Cardiolipin (CL) is an important component of the inner mitochondrial membrane where it constitutes about 20% of the total lipid composition. It is essential for the optimal function of numerous enzymes that are involved in mitochondrial energy metabolism (Wikipedia). Cardiolipin biosynthesis occurs mainly in the mitochondria, but there also exists an alternative synthesis route for CDP-diacylglycerol that takes place in the endoplasmic reticulum. This second route may supplement this pathway. All membrane-localized enzymes are coloured dark green in the image. First, dihydroxyacetone phosphate (or glycerone phosphate) from glycolysis is used by the cytosolic enzyme glycerol-3-phosphate dehydrogenase [NAD(+)] to synthesize sn-glycerol 3-phosphate. Second, the mitochondrial outer membrane enzyme glycerol-3-phosphate acyltransferase esterifies an acyl-group to the sn-1 position of sn-glycerol 3-phosphate to form 1-acyl-sn-glycerol 3-phosphate (lysophosphatidic acid or LPA). Third, the enzyme 1-acyl-sn-glycerol-3-phosphate acyltransferase converts LPA into phosphatidic acid (PA or 1,2-diacyl-sn-glycerol 3-phosphate) by esterifying an acyl-group to the sn-2 position of the glycerol backbone. PA is then transferred to the inner mitochondrial membrane to continue cardiolipin synthesis. Fourth, magnesium-dependent phosphatidate cytidylyltransferase catalyzes the conversion of PA into CDP-diacylglycerol. Fifth, CDP-diacylglycerol--glycerol-3-phosphate 3-phosphatidyltransferase synthesizes phosphatidylglycerophosphate (PGP). Sixth, phosphatidylglycerophosphatase and protein-tyrosine phosphatase dephosphorylates PGP to form phosphatidylglycerol (PG). Last, cardiolipin synthase catalyzes the synthesis of cardiolipin by transferring a phosphatidyl group from a second CDP-diacylglycerol to PG. It requires a divalent metal cation cofactor.

Reactions among these elements
1. Dihydroxyacetone phosphate + NADH => Glycerol 3-phosphate + NAD; catalysed by Glycerol-3-phosphate dehydrogenase [NAD(+)], cytoplasmic (GPD1)
2. Isotridecanoyl-CoA + Glycerol 3-phosphate => Coenzyme A + LysoPA(i-13:0/0:0); catalysed by Glycerol-3-phosphate acyltransferase (GPAM)

Proteins
Glycerol-3-phosphate dehydrogenase [NAD(+)], cytoplasmic (GPD1, P21695); 1-Acyl-sn-glycerol-3-phosphate acyltransferase epsilon (AGPAT5, Q9NUQ2); Phosphatidate cytidylyltransferase 2 (CDS2, O95674); CDP-diacylglycerol--glycerol-3-phosphate 3-phosphatidyltransferase, mitochondrial (PGS1, Q32NB8); Phosphatidylglycerophosphatase and protein-tyrosine phosphatase 1 (PTPMT1, Q8WUK0); Cardiolipin synthase (CRLS1, Q9UJA2); Glycerol-3-phosphate acyltransferase

Genes in the diagram
GPAM

Metabolites
Coenzyme A; Cytidine monophosphate; Cytidine triphosphate; Dihydroxyacetone phosphate; Glycerol 3-phosphate; Hydrogen Ion; Isotridecanoyl-CoA; LysoPA(i-13:0/0:0); NAD; NADH; PG(16:0/16:0); Phosphate; Pyrophosphate; Tetradecanoyl-CoA ; Water

References
PMID 16678169, PMID 21173190, PMID 22409430, PMID 18238778, PMID 16460752